Alanine and aspartate metabolism in Mycobacterium abscessus 3A 0119 R
Subsystem of AGORA2 Mycobacterium abscessus 3A 0119 R, a genome-scale metabolic model of Mycobacterium abscessus 3A 0119 R, version 2.01. It holds 9 reactions and 14 genes.
Reactions are grouped by the subsystem they have in other AGORA2 strains.

1. L-alanine dehydrogenase (ALAD_L), EC 1.4.1.1
   L-alanine + H2O + NAD+ → H+ + NADH + Ammonium + Pyruvate  (cytoplasm)
   Genes: 1001721.3.3218.peg

2. ala-L[c]:3-oxopropanoate aminotransferase (L_ALAOPAT), EC 2.6.1.18
   2-methyl-3-oxopropanoate + L-alanine ⇌ (S)-3-aminoisobutyric acid + Pyruvate  (cytoplasm)
   Genes: HJ97_RS09060
   MetaNetX MNXR6030

3. Alanine Racemase (ALAR), EC 5.1.1.1
   L-alanine ⇌ D-alanine  (cytoplasm)
   Genes: 1001721.3.3877.peg
   Rhea 20252; KEGG R00401; MetaNetX MNXR95693

4. D-alanine--D-alanine ligase (EC 6.3.2.4) (ALAALA)
   2 D-alanine + ATP → ADP + D-Alanyl-D-alanine + H+ + phosphate  (cytoplasm)
   MetaNetX MNXR614

5. Argininosuccinate Lyase (ARGSL), EC 4.3.2.1
   N(omega)-(L-Arginino)succinate ⇌ L-arginine + Fumarate  (cytoplasm)
   Genes: 1001721.3.2338_26.peg or 1001721.3.697_25.peg
   Rhea 24023; KEGG R01086; MetaNetX MNXR95948

6. Argininosuccinate Synthase (ARGSS), EC 6.3.4.5
   L-aspartate + ATP + L-citrulline → AMP + N(omega)-(L-Arginino)succinate + H+ + Diphosphate  (cytoplasm)
   Genes: 1001721.3.2337_23.peg
   Rhea 10935; KEGG R01954; MetaNetX MNXR95949

7. Asparagine Synthase (Glutamine-Hydrolysing) (ASNS1), EC 6.3.5.4
   L-aspartate + ATP + L-glutamine + H2O → AMP + L-asparagine + L-glutamate + H+ + Diphosphate  (cytoplasm)
   Genes: 1001721.3.1953_11.peg
   Rhea 12231; KEGG R00578; MetaNetX MNXR96059

8. L-Asparagine Amidohydrolase / Cyanoamino Acid Metabolism / Nitrogen Metabolism Ec:3.5.1.1 Ec:3.5.1.38 (r0127)
   L-asparagine + H2O → L-aspartate + Ammonium  (cytoplasm)
   Genes: 1001721.3.2741_15.peg
   MetaNetX MNXR81754

9. Aspartate Transaminase (ASPTA), EC 2.6.1.1
   2-Oxoglutarate + L-aspartate ⇌ L-glutamate + Oxaloacetate  (cytoplasm)
   Genes: 1001721.3.3517.peg or 1001721.3.3720.peg or 1001721.3.3999.peg or 1001721.3.4559.peg or 1001721.3.802.peg or 1001721.3.90.peg
   Rhea 21827; KEGG R00355; MetaNetX MNXR96079

Genes: 1001721.3.3218.peg, 1001721.3.3877.peg, 1001721.3.2338_26.peg, 1001721.3.697_25.peg, 1001721.3.2337_23.peg, 1001721.3.1953_11.peg, 1001721.3.3517.peg, 1001721.3.3720.peg, 1001721.3.3999.peg, 1001721.3.4559.peg, 1001721.3.802.peg, 1001721.3.90.peg, HJ97_RS09060, 1001721.3.2741_15.peg